SRR9274595.asm1 (Gibbons-Lab/2021_microbiome_course_data): Nucleotide Metabolism
Organism: an organism or community that the file does not name
14 reactions and 14 genes.
The model file names no subsystems; reactions are grouped by the subsystem or pathway that their identifiers have in BiGG, VMH, KEGG or MetaCyc, so a group may be only a fragment of its pathway.

1. Adenylate kinase (Inorganic triphosphate) (ADK2), EC 2.7.4.3
   AMP + Inorganic triphosphate <-> ADP + Diphosphate  (cytosol)
   Genes: k141_60_130

2. Adenylate kinase (Inorganic triphosphate) (ADK2_1)
   AMP + Inorganic triphosphate <-> ADP + Diphosphate  (cytosol)
   Genes: k141_60_130

3. ADPribose diphosphatase (ADPRDP_1)
   ADPribose + H2O -> AMP + Alpha-D-Ribose 5-phosphate + 2 H+  (cytosol)
   Genes: k141_35_104

4. NCAIR synthetase and NCAIR mutase (AIRC4)
   5-amino-1-(5-phospho-D-ribosyl)imidazole + ATP + Bicarbonate -> 5-amino-1-(5-phospho-D-ribosyl)imidazole-4-carboxylate + ADP + H+ + Phosphate  (cytosol)
   Genes: k141_37_25 and k141_37_26

5. Aspartate carbamoyltransferase (ASPCT_2)
   L-Aspartate + Carbamoyl phosphate -> N-Carbamoyl-L-aspartate + H+ + Phosphate  (cytosol)
   Genes: k141_62_45

6. ATP pyridoxal 5'-phosphotransferase (ATPX5P)
   ATP + Pyridoxamine -> ADP + Pyridoxamine 5'-phosphate + H+  (cytosol)
   Genes: k141_26_143

7. CTP synthase  NH3 (CTPS1), EC 6.3.4.2
   ATP + Ammonium + UTP -> ADP + CTP + 2 H+ + Phosphate  (cytosol)
   Genes: k141_65_1

8. Cytidylate kinase (dCMP,dGTP) (CYTK11_1)
   Cytidine + DGTP <-> CMP + DGDP + H+  (cytosol)

9. Dihydoorotic acid dehydrogenase NAD (DHORD6)
   (S)-Dihydroorotate + NAD+ -> H+ + NADH + Orotate  (cytosol)
   Genes: k141_62_40 and k141_62_41

10. Glutamyl-tRNA synthetase (GLUTRS_3)
   ATP + L-Glutamate + TRNA (Glu) -> AMP + L-Glutamyl-tRNA(Glu) + Diphosphate  (cytosol)
   Genes: k141_41_2

11. 5-Methylcytosine aminohydrolase (MCSNAH), EC 3.5.4.1
   5-Methylcytosine + H2O + H+ -> Ammonium + Thymine  (cytosol)
   Genes: k141_1_6 or k141_26_42

12. NAD kinase dTTP (NADKd)
   DTTP + NAD+ <-> DTDP + NADP+ + H+  (cytosol)
   Genes: k141_35_47

13. Purine-nucleoside phosphorylase (Xanthosine) (PUNP7_1)
   Phosphate + Xanthosine <-> Alpha-D-Ribose 1-phosphate + Xanthine  (cytosol)

14. ITP cytidine 5'-phosphotransferase (UUPP)
   Cytidine + ITP -> CMP + IDP + H+  (cytosol)
   Genes: k141_29_33

Genes: k141_60_130, k141_35_104, k141_37_25, k141_37_26, k141_62_45, k141_26_143, k141_65_1, k141_62_40, k141_62_41, k141_41_2, k141_1_6, k141_26_42, k141_35_47, k141_29_33